Glyoxylate and dicarboxylate metabolism in Ralstonia solanacearum CFBP2957
Subsystem of Path2Models BMID000000140953, a genome-scale metabolic model of Ralstonia solanacearum CFBP2957. It holds 28 reactions and 37 genes.
The model assigns no subsystems; reactions are grouped by the KEGG pathway of their KEGG reaction, so a group may be only a fragment of its pathway. Arrows are two-way because the pipeline did not curate directions.

1. isocitrate hydro-lyase (cis-aconitate-forming), EC 4.2.1.3
   H2O + cis-aconitate(3-) ⇌ isocitrate(3-)  (intracellular)
   Genes: RCFBP_11381 or RCFBP_20809

2. isocitrate glyoxylate-lyase (succinate-forming), EC 4.1.3.1
   isocitrate(3-) ⇌ succinate(2-) + glyoxylate  (intracellular)
   Genes: RCFBP_20071

3. acetyl-CoA:glyoxylate C-acetyltransferase (thioester-hydrolysing, carboxymethyl-forming), EC 2.3.3.9, 4.1.3.2
   H2O + acetyl-CoA(4-) + glyoxylate ⇌ H(+) + CoA + (S)-malate  (intracellular)
   Genes: RCFBP_20067

4. (S)-malate:NAD+ oxidoreductase, EC 1.1.1.299, 1.1.1.37, 1.1.1.38
   H(+) + NADH(2-) + oxaloacetate ⇌ NAD(+) + (S)-malate  (intracellular)
   Genes: RCFBP_11387

5. D-Glycerate:NAD+ 2-oxidoreductase, EC 1.1.1.26, 1.1.1.29, 1.1.1.79, 1.1.1.81
   H(+) + NADH(2-) + 3-hydroxypyruvate ⇌ D-glycerate + NAD(+)  (intracellular)
   Genes: RCFBP_10195 or RCFBP_20996 or RCFBP_21231

6. D-Glycerate:NADP+ 2-oxidoreductase, EC 1.1.1.79, 1.1.1.81, 1.1.1.92
   H(+) + 3-hydroxypyruvate + NADPH ⇌ D-glycerate + NADP(+)  (intracellular)
   Genes: RCFBP_10195 or RCFBP_20996 or RCFBP_21231

7. (R)-Glycerate:NAD+ oxidoreductase, EC 1.1.1.-, 1.1.1.60
   H(+) + NADH(2-) + 2-hydroxy-3-oxopropanoate ⇌ D-glycerate + NAD(+)  (intracellular)
   Genes: RCFBP_10196

8. (R)-Glycerate:NADP+ oxidoreductase, EC 1.1.1.60
   H(+) + 2-hydroxy-3-oxopropanoate + NADPH ⇌ D-glycerate + NADP(+)  (intracellular)
   Genes: RCFBP_10196

9. glycolate:NADP+ oxidoreductase, EC 1.1.1.26, 1.1.1.79
   H(+) + NADPH + glyoxylate ⇌ glycolate + NADP(+)  (intracellular)
   Genes: RCFBP_21231 or RCFBP_10780 or RCFBP_10781 or RCFBP_10782

10. Glycolate:oxygen 2-oxidoreductase, EC 1.1.3.-, 1.1.3.15
   hydrogen peroxide + glyoxylate ⇌ glycolate + dioxygen  (intracellular)
   Genes: RCFBP_10780 or RCFBP_10781 or RCFBP_10782 or RCFBP_21231

11. 2-Phosphoglycolate phosphohydrolase, EC 3.1.3.18
   H2O + 2-phosphonatoglycolate(3-) ⇌ glycolate + phosphate  (intracellular)
   Genes: RCFBP_10577 or RCFBP_20438 or RCFBP_20584

12. Glycolate:NAD+ oxidoreductase, EC 1.1.1.26, 1.1.1.29, 1.1.1.79
   H(+) + NADH(2-) + glyoxylate ⇌ glycolate + NAD(+)  (intracellular)
   Genes: RCFBP_10780 or RCFBP_10781 or RCFBP_10782 or RCFBP_21231

13. glycolate:acceptor 2-oxidoreductase, EC 1.1.99.14
   AH2 + glyoxylate ⇌ glycolate + an oxidized electron acceptor  (intracellular)
   Genes: RCFBP_10780 or RCFBP_10781 or RCFBP_10782 or RCFBP_21231

14. Formate:NAD+ oxidoreductase, EC 1.2.1.2
   formate + NAD(+) ⇌ NADH(2-) + CO(2)  (intracellular)
   Genes: RCFBP_11048 or RCFBP_11049 or RCFBP_11051

15. glyoxylate carboxy-lyase (dimerizing; tartronate-semialdehyde-forming), EC 4.1.1.47
   H(+) + 2 glyoxylate ⇌ CO(2) + 2-hydroxy-3-oxopropanoate  (intracellular)
   Genes: RCFBP_10198

16. hydroxypyruvate aldose-ketose-isomerase, EC 5.3.1.22
   3-hydroxypyruvate ⇌ 2-hydroxy-3-oxopropanoate  (intracellular)
   Genes: RCFBP_10197 or RCFBP_21426

17. glycine synthase, EC 1.4.4.2, 1.8.1.4, 2.1.2.10
   glycine + (6S)-5,6,7,8-tetrahydrofolate + NAD(+) ⇌ NADH(2-) + CO(2) + NH4(+) + (6R)-5,10-methylenetetrahydrofolate  (intracellular)
   Genes: RCFBP_10182 or RCFBP_10183

18. 5,10-Methylenetetrahydrofolate:glycine hydroxymethyltransferase, EC 2.1.2.1
   (6R)-5,10-methylenetetrahydrofolate + H2O + glycine ⇌ L-serine + (6S)-5,6,7,8-tetrahydrofolate  (intracellular)
   Genes: RCFBP_20684 or RCFBP_10183

19. L-Serine:glyoxylate aminotransferase, EC 2.6.1.45
   L-serine + glyoxylate ⇌ glycine + 3-hydroxypyruvate  (intracellular)
   Genes: RCFBP_20684

20. 10-Formyltetrahydrofolate amidohydrolase, EC 3.5.1.10
   H2O + 10-formyltetrahydrofolate(2-) ⇌ H(+) + formate + (6S)-5,6,7,8-tetrahydrofolate  (intracellular)
   Genes: RCFBP_11459

21. N-Formyl-L-kynurenine amidohydrolase, EC 3.5.1.9
   H(+) + L-kynurenine zwitterion + formate ⇌ N-formyl-L-kynurenine zwitterion + H2O  (intracellular)
   Genes: RCFBP_20655

22. L-Glutamate:ammonia ligase (ADP-forming), EC 6.3.1.2
   H(+) + L-glutamine zwitterion + ADP + phosphate ⇌ NH4(+) + ATP + L-glutamate  (intracellular)
   Genes: RCFBP_20170

23. D-Ribulose 1,5-bisphosphate oxygenase, EC 4.1.1.-, 4.1.1.39
   2 H(+) + 3-phospho-D-glycerate + 2-phosphonatoglycolate(3-) ⇌ D-ribulose 1,5-bisphosphate(4-) + dioxygen  (intracellular)
   Genes: RCFBP_11164

24. (R)-3-Hydroxybutanoyl-CoA:NADP+ oxidoreductase, EC 1.1.1.36
   H(+) + acetoacetyl-CoA(4-) + NADPH ⇌ (R)-3-hydroxybutanoyl-CoA(4-) + NADP(+)  (intracellular)
   Genes: RCFBP_10870 or RCFBP_11641

25. citrate hydro-lyase (cis-aconitate-forming), EC 4.2.1.3, 4.2.1.4
   H2O + cis-aconitate(3-) ⇌ citrate  (intracellular)
   Genes: RCFBP_11381 or RCFBP_20809

26. acetyl-CoA:oxaloacetate C-acetyltransferase (thioester-hydrolysing), EC 2.3.3.1, 2.3.3.3, 4.1.3.7
   H2O + acetyl-CoA(4-) + oxaloacetate ⇌ H(+) + CoA + citrate  (intracellular)
   Genes: RCFBP_11394 or RCFBP_11386

27. Acetyl-CoA:acetyl-CoA C-acetyltransferase, EC 2.3.1.16, 2.3.1.9
   CoA + acetoacetyl-CoA(4-) ⇌ 2 acetyl-CoA(4-)  (intracellular)
   Genes: RCFBP_11640 or RCFBP_11645 or RCFBP_11770 or RCFBP_21217

28. (R)-Methylmalonyl-CoA CoA-carbonylmutase, EC 5.4.99.2
   succinyl-CoA(5-) ⇌ (R)-methylmalonyl-CoA(5-)  (intracellular)
   Genes: RCFBP_21252

Genes: RCFBP_11381, RCFBP_20809, RCFBP_11394, RCFBP_11386, RCFBP_11387, RCFBP_11640, RCFBP_11645, RCFBP_11770, RCFBP_21217, RCFBP_20170, RCFBP_20684, RCFBP_10183, RCFBP_10195, RCFBP_20996, RCFBP_21231, RCFBP_21252, RCFBP_20655, RCFBP_20067, RCFBP_10197, RCFBP_21426, RCFBP_20071, RCFBP_11459, RCFBP_10780, RCFBP_10781, RCFBP_10782, RCFBP_11048, RCFBP_11049, RCFBP_11051, RCFBP_10196, RCFBP_10198, RCFBP_10577, RCFBP_20438, RCFBP_20584, RCFBP_10870, RCFBP_11641, RCFBP_10182, RCFBP_11164